# Selenocompound metabolism - Magnetospirillum gryphiswaldense MSR-1 v2
KEGG pathway mgy00450
Organism: Magnetospirillum gryphiswaldense MSR-1 v2 (Prokaryotes > Bacteria > Alphaproteobacteria > Magnetospirillum)
The steps and any description are KEGG's general ones. This genome's genes are matched to them by orthology.
Only part of this genome's gene assignments is listed here.
Class: Metabolism > Metabolism of other amino acids

Reactions
Selenate => Adenylyl selenate. ATP + Selenate <=> Diphosphate + Adenylyl selenate (R04929, EC 2.7.7.4). Catalysed by sulfate adenylyltransferase subunit 2: cysD (MGMSRv2__0470).
L-Selenocysteine => L-Selenocystathionine. O-Phosphorylhomoserine + L-Selenocysteine <=> L-Selenocystathionine + Orthophosphate (R04944, EC 2.5.1.48). Catalysed by cystathionine gamma-synthase: metB (MGMSRv2__2792).
Selenohomocysteine => L-Selenomethionine. Selenohomocysteine + 5-Methyltetrahydropteroyltri-L-glutamate <=> L-Selenomethionine + Tetrahydropteroyltri-L-glutamate (R09365, EC 2.1.1.13). Catalysed by 5-methyltetrahydrofolate--homocysteine methyltransferase: metH (MGMSRv2__2672).
L-Selenomethionine => Selenomethionyl-tRNA(Met). ATP + L-Selenomethionine + tRNA(Met) <=> AMP + Diphosphate + Selenomethionyl-tRNA(Met) (R04773, EC 6.1.1.10). Catalysed by methionyl-tRNA synthetase: metG (MGMSRv2__1131).
L-Selenocysteine => L-Selenocystathionine. O-Succinyl-L-homoserine + L-Selenocysteine <=> L-Selenocystathionine + Succinate (R04946, EC 2.5.1.48). Catalysed by cystathionine gamma-synthase: metB.
Selenite => Hydrogen selenide. Hydrogen selenide + 3 NADP+ + 3 H2O <=> Selenite + 3 NADPH + 5 H+ (R03596, EC 1.8.1.9). Catalysed by thioredoxin reductase (NADPH): trxB (MGMSRv2__2737), yumC (MGMSRv2__3000).
Methylselenic acid => Methaneselenol. 2 NADPH + 2 H+ + Methylselenic acid <=> 2 NADP+ + 2 H2O + Methaneselenol (R09372, EC 1.8.1.9). Catalysed by thioredoxin reductase (NADPH): trxB, yumC.
